incomplete reductive TCA cycle in Bacteroides xylanisolvens
Subsystem of Generated by homology with MetaCyc database (JunGeng/Microbiota-D3), a genome-scale metabolic model of Bacteroides xylanisolvens. It holds 7 reactions and 14 genes.

1. fumarase;fumarate hydratase;fumarase C;fumarase A;fumarase B (FUMHYDR-RXN), EC 4.2.1.2
   (S)-malate <=> fumarate + H2O  (system)
   Genes: INE92_RS14790 [WP_004299191.1]
   Rhea 12463; KEGG R01082

2. fumarate reductase (R601-RXN), EC 1.3.5.4
   fumarate + MQH2 <=> Menaquinones + succinate  (system)
   Genes: WP_004298483.1

3. succinyl-CoA synthetase (ADP-forming);succinate-CoA ligase;Succinyl-CoA ligase;succinyl-CoA ligase (SUCCCOASYN-RXN), EC 6.2.1.5
   ATP + CoA + succinate <=> ADP + phosphate + succinyl-CoA  (system)
   Genes: WP_009041291.1 or WP_141409302.1
   Rhea 17664; KEGG R00405

4. 2-oxoglutarate synthase;2-oxoglutarate:acceptor oxidoreductase;2-oxoglutarate:ferredoxin oxidoreductase (2-OXOGLUTARATE-SYNTHASE-RXN), EC 1.2.7.3
   2-oxoglutarate + CoA + 2 Oxidized-ferredoxins <=> CO2 + H+ + 2 Reduced-ferredoxins + succinyl-CoA  (system)
   Genes: INE92_RS03710 [WP_004297416.1] or INE92_RS03720 [WP_004297418.1] or INE92_RS17315 [WP_008642470.1] or INE92_RS17310 [WP_141408578.1]
   Rhea 17300; KEGG R01197

5. pyruvate synthase;pyruvate:ferredoxin oxidoreductase;pyruvate ferredoxin oxidoreductase;pyruvate-ferredoxin oxidoreductase (PYRUFLAVREDUCT-RXN), EC 1.2.7.1
   CoA + 2 Oxidized-ferredoxins + pyruvate <=> acetyl-CoA + CO2 + H+ + 2 Reduced-ferredoxins  (system)
   Genes: WP_087318461.1
   Rhea 12768; KEGG R01196

6. pyruvate carboxylase (PYRUVATE-CARBOXYLASE-RXN), EC 6.4.1.1
   ATP + hydrogencarbonate + pyruvate => ADP + oxaloacetate + H+ + phosphate  (system)
   Genes: WP_004314195.1 or WP_008641295.1 or WP_008643568.1 or WP_117809049.1
   Rhea 20845; KEGG R00344

7. malate dehydrogenase;malate dehydrogenase (NAD-linked);malate dehydrogenase (NAD) (MALATE-DEH-RXN), EC 1.1.1.37
   (S)-malate + NAD+ <=> NADH + oxaloacetate + H+  (system)
   Genes: mdh [WP_004297234.1]
   Rhea 21435; KEGG R00342

Genes: INE92_RS14790, INE92_RS03710, INE92_RS03720, INE92_RS17315, INE92_RS17310, WP_087318461.1, WP_004298483.1, WP_004314195.1, WP_008641295.1, WP_008643568.1, WP_117809049.1, WP_009041291.1, WP_141409302.1, mdh